De Novo Triacylglycerol Biosynthesis TG(10:0/14:0/15:0) (SMP0101221, PW102261)

Organism: Mus musculus
Category: Metabolic

Summary:
A triglyceride (TG, triacylglycerol, TAG, or triacylglyceride) is an ester derived from glycerol and three fatty acids. Triglycerides are the main constituents of body fat in humans and other animals, as well as vegetable fat. They are also present in the blood to enable the bidirectional transference of adipose fat and blood glucose from the liver, and are a major component of human skin oils (Wikipedia). De novo biosynthesis of triglycerides is also known as the phosphatidic acid pathway, and it is mainly associated with the liver and adipose tissue. All membrane-localized enzymes are coloured dark green in the image. First, dihydroxyacetone phosphate (or glycerone phosphate) from glycolysis is used by the cytosolic enzyme glycerol-3-phosphate dehydrogenase [NAD(+)] to synthesize sn-glycerol 3-phosphate. Second, the mitochondrial outer membrane enzyme glycerol-3-phosphate acyltransferase esterifies an acyl-group to the sn-1 position of sn-glycerol 3-phosphate to form 1-acyl-sn-glycerol 3-phosphate (lysophosphatidic acid or LPA). The next three steps are localized to the endoplasmic reticulum membrane. The enzyme 1-acyl-sn-glycerol-3-phosphate acyltransferase converts LPA into phosphatidic acid (1,2-diacyl-sn-glycerol 3-phosphate) by esterifying an acyl-group to the sn-2 position of the glycerol backbone. Next, magnesium-dependent phosphatidate phosphatase catalyzes the conversion of phosphatidic acid into diacylglycerol. Last, the enzyme diacylglycerol O-acyltransferase synthesizes triacylglycerol from diacylglycerol and a fatty acyl-CoA.

Steps:
1. NADH + Dihydroxyacetone phosphate + Hydrogen Ion => NAD + Glycerol 3-phosphate; enzyme: Glycerol-3-phosphate dehydrogenase [NAD(+)], cytoplasmic (Gpd1)
2. Decanoyl-CoA + Glycerol 3-phosphate => Coenzyme A + LPA(10:0/0:0); enzyme: Glycerol-3-phosphate acyltransferase 1, mitochondrial (Gpam)
3. Transport: LPA(10:0/0:0) [Mitochondrial Outer Membrane] => LPA(10:0/0:0) [Endoplasmic Reticulum Membrane]
4. LPA(10:0/0:0) + Tetradecanoyl-CoA => Coenzyme A + PA(10:0/14:0); enzyme: 1-acyl-sn-glycerol-3-phosphate acyltransferase beta (Agpat2)
5. PA(10:0/14:0) + Water => DG(10:0/14:0/0:0) + Phosphate; enzyme: Phosphatidate phosphatase LPIN1 (Lpin1)
6. DG(10:0/14:0/0:0) + Pentadecanoyl-CoA => Coenzyme A + TG(10:0/14:0/15:0); enzyme: Diacylglycerol O-acyltransferase 1 (Dgat1)

Linked pathways:
Glycolysis via Dihydroxyacetone phosphate

Proteins:
Diacylglycerol O-acyltransferase 1 (Dgat1, Q9Z2A7); Glycerol-3-phosphate acyltransferase 1, mitochondrial (Gpam, Q61586); Phosphatidate phosphatase LPIN1 (Lpin1, Q91ZP3); 1-acyl-sn-glycerol-3-phosphate acyltransferase beta (Agpat2, Q8K3K7); Glycerol-3-phosphate dehydrogenase [NAD(+)], cytoplasmic (Gpd1, P13707)

Metabolites:
Coenzyme A; DG(10:0/14:0/0:0); Decanoyl-CoA; Dihydroxyacetone phosphate; Glycerol 3-phosphate; Hydrogen Ion; LPA(10:0/0:0); NAD; NADH; PA(10:0/14:0); Pentadecanoyl-CoA; Phosphate; TG(10:0/14:0/15:0); Tetradecanoyl-CoA; Water